One subsystem of Shigella_0 (cgj-tang/MAMBO_MCMC_run), a genome-scale metabolic model of Shigella flexneri 2002017: 3 reactions and 4 genes.
The model file names no subsystems; reactions are grouped by the subsystem or pathway that their identifiers have in BiGG, VMH, KEGG or MetaCyc, so a group may be only a fragment of its pathway.

reaction | equation | compartment | EC | gene rule | PMID
(5-Glutamyl)-peptide:amino-acid 5-glutamyltransferase | L-Glutamate + L-3-Cyanoalanine <-> H2O + gamma-Glutamyl-beta-cyanoalanine | cytosol_0 | 2.3.2.2 | fig|591020.3.peg.4056 | -
formamide hydro lyase cyanide forming | Formamide <-> H2O + HCN | cytosol_0 | 2.7.1.59, 4.2.1.66, 5.1.3.8 | fig|591020.3.peg.3700 | -
(Z)-phenylacetaldehyde-oxime hydro-lyase | (Z)-Phenylacetaldehyde oxime <-> H2O + Benzyl cyanide | cytosol_0 | 4.99.1.7 | (fig|591020.3.peg.4864) or (fig|591020.3.peg.1452) | -

Genes: fig|591020.3.peg.4056, fig|591020.3.peg.3700, fig|591020.3.peg.4864, fig|591020.3.peg.1452

Subsystem: Cyanoamino acid metabolism